A KEGG organism pathway
Organism: Acinetobacter sp. Z1 (Prokaryotes > Bacteria > other Gammaproteobacteria > Acinetobacter)
Derived from the reference map by orthology, which does not show that the pathway is active here.
Only part of this genome's gene assignments is listed here.

## Genes
dnaK (NGC85_16740): molecular chaperone DnaK [K04043]
groL (NGC85_04790): chaperonin GroEL [K04077; EC 5.6.1.7]

Name of this pathway: Integrated stress response (ISR) signaling pathway - Acinetobacter sp. Z1
KEGG pathway acik04156
Class: Cellular Processes > Cell growth and death
